SRR9275445.asm1 (Gibbons-Lab/2021_microbiome_course_data): Alanine and Aspartate Metabolism
Organism: an organism or community that the file does not name
7 reactions and 12 genes.
The model file names no subsystems; reactions are grouped by the subsystem or pathway that their identifiers have in BiGG, VMH, KEGG or MetaCyc, so a group may be only a fragment of its pathway.

reaction | equation | compartment | EC | gene rule | PMID
Alanine racemase | L-Alanine <=> D-Alanine | cytosol | 5.1.1.1 | k141_64_2 or k141_67_155 | -
L-alanine transaminase | 2-Oxoglutarate + L-Alanine <=> L-Glutamate + Pyruvate | cytosol | 2.6.1.2 | k141_10_48 or k141_16_12 or k141_34_48 or k141_70_21 | -
Aspartate transaminase | 2-Oxoglutarate + L-Aspartate <=> L-Glutamate + Oxaloacetate | cytosol | 2.6.1.1 | k141_10_48 or k141_18_20 or k141_34_48 or k141_70_21 or k141_71_5 | -
L-asparaginase | L-Asparagine + H2O => L-Aspartate + Ammonium | cytosol | 3.5.1.1, 3.5.1.38, 3.5.5.4 | k141_54_22 or k141_67_149 | -
Asparagine synthase (glutamine-hydrolysing) | L-Aspartate + ATP + L-Glutamine + H2O => AMP + L-Asparagine + L-Glutamate + H+ + Diphosphate | cytosol | 6.3.5.4 | k141_54_22 | -
L-aspartate oxidase | L-Aspartate + H2O + O2 => Hydrogen peroxide + Ammonium + Oxaloacetate | cytosol | 1.4.3.16, 1.4.3.2 | k141_42_94 | -
L-aspartase | L-Aspartate => Fumarate + Ammonium | cytosol | 4.3.1.1 | k141_63_88 | -

Genes: k141_64_2, k141_67_155, k141_10_48, k141_16_12, k141_34_48, k141_70_21, k141_54_22, k141_67_149, k141_42_94, k141_63_88, k141_18_20, k141_71_5